2702.96 (emmamglass/bacterialvaginosis_interactions): Glutathione metabolism
Organism: Gardnerella vaginalis
4 reactions and 3 genes.
The model file names no subsystems; reactions are grouped by the subsystem or pathway that their identifiers have in BiGG, VMH, KEGG or MetaCyc, so a group may be only a fragment of its pathway.
The model names genes by KEGG entries, such as btp:D805_0471. These are probably homologs, not this organism's own genes.

1. Cytosol Aminopeptidase (rxn31689_c), EC 3.4.11.1, 3.4.11.2, 3.4.11.23
   R-S-Cysteinylglycine + H2O <-> R-S-Alanine + Glycine  (cytosol)
   Genes: btp:D805_0471

2. L-cysteinylglycine dipeptidase (rxn32991_c), EC 3.4.11.1, 3.4.11.2, 3.4.11.23
   Cys-Gly + H2O <-> Glycine + L-Cysteine  (cytosol)
   Genes: btp:D805_0471

3. Gamma-Glutamylcysteine Synthetase (rxn27893_c), EC 6.3.2.2
   ATP + L-Glutamate + L-Cysteine -> gamma-Glutamylcysteine + ADP + Phosphate + H+  (cytosol)
   Genes: bka:AH68_07990

4. Isocitrate Dehydrogenase (Nadp+) (rxn33806_c), EC 1.1.1.42
   NADP + Isocitrate -> NADPH + CO2 + 2-Oxoglutarate  (cytosol)
   Genes: smn:SMA_0653